One subsystem of Phenylobacterium-zucineum (paromita98/RECONSTRUCTION-OF-GENOME-SCALE-METABOLIC-MODEL), a genome-scale metabolic model of Phenylobacterium zucineum: 8 reactions and 3 genes.

reaction | equation | compartment | EC | gene rule | PMID
ATP:NAD+ 2'-phosphotransferase | ATP + NAD => H+ + ADP + NADP | cytosol | 2.7.1.23 | NC_011144_1_1354733_1354038 | -
NAD(P) transhydrogenase (periplasm) | NADH [cytosol] + NADP [cytosol] + 2 H+ [extracellular space] => 2 H+ [cytosol] + NAD [cytosol] + NADPH [cytosol] | several | 7.1.1.1, 1.6.1.5 | NC_011144_1_3527841_3526429 and NC_011144_1_3529498_3528062 | -
NAD kinase (GTP) | NAD + GTP => H+ + NADP + GDP | cytosol | 2.7.1.23 | NC_011144_1_1354733_1354038 | -
NAD kinase (dATP) | NAD + dATP => H+ + NADP + dADP | cytosol | 2.7.1.23 | NC_011144_1_1354733_1354038 | -
NAD kinase (dGTP) | NAD + dGTP => H+ + NADP + dGDP | cytosol | 2.7.1.23 | NC_011144_1_1354733_1354038 | -
NAD kinase (dCTP) | NAD + dCTP => H+ + NADP + dCDP | cytosol | 2.7.1.23 | NC_011144_1_1354733_1354038 | -
NAD kinase (dTTP) | NAD + TTP => H+ + NADP + dTDP | cytosol | 2.7.1.23 | NC_011144_1_1354733_1354038 | -
TRANS-RXN0-277.cp | NADH [cytosol] + NADP [cytosol] + H+ [extracellular space] => H+ [cytosol] + NAD [cytosol] + NADPH [cytosol] | several | 7.1.1.1, 1.6.1.5 | NC_011144_1_3527841_3526429 and NC_011144_1_3529498_3528062 | -

Subsystem: NAD phosphorylation and transhydrogenation